33025.13 (emmamglass/ProbioticsAndWomensHealth): Exchange and demand reactions
Organism: Phascolarctobacterium faecium
48 reactions.

Boundary reactions, extracellular, both ways: Phosphate; L-Methionine; K+; L-Glutamate; Cl-; Trithionate; Folate; Fe2+; Co2+; L-Tyrosine; Sulfate; Riboflavin; Mg; Thyminose; Thiamin; Ca2+; L-Phenylalanine; Deoxyuridine; Nicotinamide; Mn2+; Pyridoxol; Inosine; Nitrate; BIOT; L-Tryptophan; L-Leucine; L-Histidine; H2O; Na+; PAN; L-Proline; L-Valine; H+; Nitrite; Menaquinol 8; L-Alanine; L-Arginine; L-Asparagine; L-Aspartate; L-Cysteine; L-Glutamine; Glycine; L-Isoleucine; L-Lysine; L-Serine; L-Threonine; D-Glucose.

Boundary reactions, cytosol, leaves the system: Biomass.